KBase model GCF_000024225.1: Phenylalanine metabolism
Organism: Lancefieldella parvula DSM 20469
3 reactions and 3 genes.
The model file names no subsystems; reactions are grouped by the subsystem or pathway that their identifiers have in BiGG, VMH, KEGG or MetaCyc, so a group may be only a fragment of its pathway.

- NAD + CoA + Acetaldehyde <-> NADH + Acetyl-CoA + H+ in the cytosol. acetaldehyde:NAD+ oxidoreductase (CoA-acetylating) (EC 1.2.1.10), encoded by adhE [APAR_RS03245].
- NAD + 4 H+ + (3S)-3-Hydroxyadipyl-CoA <-> NADH + 3-Oxoadipyl-CoA in the cytosol. (S)-3-hydroxyacyl-CoA:NAD+ oxidoreductase (EC 1.1.1.157, 1.1.1.35), encoded by APAR_RS00925.
- 2-Oxoglutarate + L-Phenylalanine <-> L-Glutamate + Phenylpyruvate in the cytosol. L-Phenylalanine:2-oxoglutarate aminotransferase (EC 2.6.1.1, 2.6.1.5, 2.6.1.57), encoded by APAR_RS00565.